Staphylococcus_aureus_subsp._aureus_USA300_TCH1516_GCF_000017085.1 (wupeng1998/PEAR): Pyruvate metabolism
Organism: Staphylococcus aureus subsp. aureus USA300
12 reactions and 17 genes.
The model file names no subsystems; reactions are grouped by the subsystem or pathway that their identifiers have in BiGG, VMH, KEGG or MetaCyc, so a group may be only a fragment of its pathway.

- Ethanol + Nicotinamide adenine dinucleotide <=> Acetaldehyde + H+ + Nicotinamide adenine dinucleotide - reduced in the cytosol. Alcohol dehydrogenase (ethanol) (EC 1.1.1.1, 1.1.1.71, 1.2.1.10), encoded by WP_000857159.1 or WP_001200748.1 or WP_000573242.1.
- Acetaldehyde + Coenzyme A + Nicotinamide adenine dinucleotide <=> Acetyl-CoA + H+ + Nicotinamide adenine dinucleotide - reduced in the cytosol. Acetaldehyde dehydrogenase (acetylating) (EC 1.1.1.1, 1.2.1.10), encoded by WP_000955777.1.
- Acetyl-CoA + Phosphate <=> Acetyl phosphate + Coenzyme A in the cytosol. Phosphotransacetylase (EC 2.3.1.8), encoded by WP_000774281.1.
- Acetate + ATP <=> Acetyl phosphate + ADP in the cytosol. Acetate kinase (EC 2.7.2.1, 2.7.2.15, 6.3.1.21), encoded by WP_000040069.1.
- Acetate + ATP + Coenzyme A => Acetyl-CoA + AMP + Diphosphate in the cytosol. Acetyl-CoA synthetase (EC 6.2.1.1), encoded by WP_000862083.1.
- L-Lactate <=> D-Lactate in the cytosol. Lactate racemase (EC 5.1.2.1), encoded by WP_000846637.1.
- D-Lactate + Nicotinamide adenine dinucleotide <=> H+ + Nicotinamide adenine dinucleotide - reduced + Pyruvate in the cytosol. D-lactate dehydrogenase (EC 1.1.1.28), encoded by WP_000161536.1.
- Nucleoside triphosphate, NTP, Nucleoside 5'-triphosphate + Pyruvate <=> NDP, Nucleoside diphosphate, Nucleoside 5'-diphosphate + Phosphoenolpyruvate in the cytosol. NTP:pyruvate O2-phosphotransferase, encoded by WP_001232648.1.
- Coenzyme A + Pyruvate => Acetyl-CoA + Formate in the cytosol. Pyruvate formate lyase (EC 1.97.1.4, 2.3.1.54), encoded by WP_000894660.1 and WP_000911657.1.
- L-Malate + Nicotinamide adenine dinucleotide <=> CO2 + Nicotinamide adenine dinucleotide - reduced + Pyruvate in the cytosol. (S)-Malate:NADP+ oxidoreductase(oxaloacetate-decarboxylating), encoded by WP_000058383.1.
- Hydroxy ethyl Thiamin diphosphate + Lipoamide <=> S-Acetyldihydrolipoamide + Thiamine diphosphate in the cytosol. 2-alpha-Hydroxyethylthiamine diphosphate lipoamide, encoded by WP_000035320.1 or WP_000068176.1.
- 1198 Flavin adenine dinucleotide oxidized + 1198 L-Malate => 1198 Flavin adenine dinucleotide reduced + 1198 Oxaloacetate in the cytosol. (S)-Malate:(acceptor) oxidoreductase (EC 1.1.5.4), encoded by WP_001130051.1 or WP_000211359.1.

Genes: WP_001232648.1, WP_000857159.1, WP_001200748.1, WP_000573242.1, WP_000774281.1, WP_000955777.1, WP_000040069.1, WP_000862083.1, WP_000161536.1, WP_000894660.1, WP_000911657.1, WP_000846637.1, WP_000035320.1, WP_000068176.1, WP_000058383.1, WP_001130051.1, WP_000211359.1